Reactions with no subsystem in an organism or community that the file does not name (part 5 of 55)
Subsystem of kbase_com (YunliEricHsieh/IMIC), a genome-scale metabolic model of an organism or community that the file does not name. It holds 17801 reactions and 8710 genes.

reaction | equation | compartment | EC | gene rule | PMID
Dihydrolipoamide:NAD+ oxidoreductase_c | H+ + NADH + Lipoamide -> Dihydrolipoamide + NAD | c 4 | - | HLX46_RS11460 and HLX46_RS11455 | -
thiamin phosphate synthase_c | 2 H+ + 4-Amino-2-methyl-5-diphosphomethylpyrimidine + 2-[(2R,5Z)-2-Carboxy-4-methylthiazol-5(2H)-ylidene]ethyl phosphate -> PPi + CO2 + Thiamine phosphate | c 4 | - | - | -
thiamine-phosphate diphosphorylase_c | 2 H+ + 4-Amino-2-methyl-5-diphosphomethylpyrimidine + 2-(2-Carboxy-4-methylthiazol-5-yl)ethyl phosphate -> PPi + CO2 + Thiamine phosphate | c 4 | - | - | -
4-amino-2-methyl-5-phosphomethylpyrimidine synthetase_c | 4 H+ + NADH + 4-Amino-5-phosphomethyl-2-methylpyrimidine + 2 Formate -> AIR + NAD + H2O | c 4 | - | - | -
4-amino-2-methyl-5-phosphomethylpyrimidine synthetase_c | AIR + NAD + H2O -> 4 H+ + NADH + 4-Amino-5-phosphomethyl-2-methylpyrimidine + 2 Formate | c 4 | - | HLX46_RS08740 | -
formamidopyrimidine nucleoside triphosphate amidohydrolase_c | H+ + 2,5-Diaminopyrimidine nucleoside triphosphate + Formate -> Formamidopyrimidine nucleoside triphosphate + H2O | c 4 | - | HLX46_RS10320 | -
formamidopyrimidine nucleoside triphosphate amidohydrolase_c | Formamidopyrimidine nucleoside triphosphate + H2O -> H+ + 2,5-Diaminopyrimidine nucleoside triphosphate + Formate | c 4 | - | HLX46_RS01905 | -
2,5-Diaminopyrimidine nucleoside triphosphate mutase_c | 2,5-Diaminopyrimidine nucleoside triphosphate -> 2,5-Diamino-6-(5'-triphosphoryl-3',4'-trihydroxy-2'-oxopentyl)- amino-4-oxopyrimidine | c 4 | - | HLX46_RS12670 | -
2-Amino-4-hydroxy-6-(erythro-1,2,3-trihydroxypropyl) dihydropteridine triphosphate hydrolase_c | 2,5-Diamino-6-(5'-triphosphoryl-3',4'-trihydroxy-2'-oxopentyl)- amino-4-oxopyrimidine -> 7,8-Dihydroneopterin 3'-triphosphate + H2O | c 4 | - | HLX46_RS08355 | -
MNXR158237_c4_r | 7,8-Dihydroneopterin 3'-triphosphate + H2O -> 2 H+ + Acetate + Triphosphate + 6-hydroxymethyl dihydropterin | c 4 | - | HLX46_RS12955 and HLX46_RS12950 | -
adenylate kinase (Inorganic triphosphate)_c | Triphosphate + AMP -> PPi + ADP | c 4 | - | HLX46_RS10320 | -
2-Amino-4-hydroxy-6-(erythro-1,2,3-trihydroxypropyl) dihydropteridine triphosphate phosphohydrolase (alkaline optimum)_c | 7,8-Dihydroneopterin 3'-triphosphate + 3 H2O -> 3 H+ + Dihydroneopterin + 3 Phosphate | c 4 | - | HLX46_RS07160 and HLX46_RS07190 | -
2,5-Diaminopyrimidine nucleoside triphosphate mutase_c | 2,5-Diamino-6-(5'-triphosphoryl-3',4'-trihydroxy-2'-oxopentyl)- amino-4-oxopyrimidine -> 2,5-Diaminopyrimidine nucleoside triphosphate | c 4 | - | HLX46_RS10390 | -
Hydroxymethylbilane hydro-lyase(cyclizing)_c | UroporphyrinogenIII + H2O -> Hydroxymethylbilane | c 4 | - | HLX46_RS03940 or HLX46_RS12725 or (HLX46_RS03355 and HLX46_RS02960) or HLX46_RS00560 | -
Hydroxymethylbilane hydro-lyase(cyclizing)_c | Hydroxymethylbilane -> UroporphyrinogenIII + H2O | c 4 | - | HLX46_RS06150 | -
S-ribosylhomocysteine lyase_c | S-Ribosylhomocysteine -> 4-5-dihydroxy-2-3-pentanedione + Homocysteine | c 4 | - | HLX46_RS04000 | -
biotin:CoA ligase (AMP-forming)_c | ATP + BIOT -> PPi + Biotinyl-5-AMP | c 4 | - | HLX46_RS05460 | -
Biotinyl-5'-AMP:apo-[carboxylase] ligase (AMP-forming)_c | Biotinyl-5-AMP + Apo-[carboxylase] -> H+ + AMP + Holo-[carboxylase] | c 4 | - | HLX46_RS10320 | -
biotin-carboxyl-carrier-protein:carbon-dioxide ligase (ADP-forming)_c | ATP + H2CO3 + Holo-[carboxylase] -> H+ + ADP + Phosphate + Carboxybiotin-carboxyl-carrier protein | c 4 | - | HLX46_RS05375 | -
Biotinyl-5'-AMP:apo-[carboxylase] ligase (AMP-forming)_c | H+ + AMP + Holo-[carboxylase] -> Biotinyl-5-AMP + Apo-[carboxylase] | c 4 | - | HLX46_RS03940 or HLX46_RS12725 or (HLX46_RS03355 and HLX46_RS02960) or HLX46_RS00560 | -
S-Adenosyl-L-methionine:8-amino-7-oxononanoate aminotransferase_c | 7-8-Diaminononanoate + S-Adenosyl-4-methylthio-2-oxobutanoate -> S-Adenosyl-L-methionine + 8-Amino-7-oxononanoate | c 4 | - | HLX46_RS06475 and HLX46_RS09030 | -
3-Isopropylmalate:NAD+ oxidoreductase_c | H+ + NADH + 2-isopropyl-3-oxosuccinate -> 3-Isopropylmalate + NAD | c 4 | - | HLX46_RS06155 or HLX46_RS06165 | -
(R)-2,3-Dihydroxy-3-methylbutanoate:NADP+ oxidoreductase (isomerizing)_c | NADP + 2,3-Dihydroxy-isovalerate -> H+ + 2-Oxo-3-hydroxyisovalerate + NADPH | c 4 | - | HLX46_RS02085 | -
(R)-2,3-Dihydroxy-3-methylbutanoate:NADP+ oxidoreductase (isomerizing)_c | H+ + 2-Oxo-3-hydroxyisovalerate + NADPH -> NADP + 2,3-Dihydroxy-isovalerate | c 4 | - | HLX46_RS00645 | -
2,3-Dihydroxy-3-methylbutanoate:NADP+ oxidoreductase (isomerizing)_c | NADP + 2,3-Dihydroxy-isovalerate -> H+ + ALCTT + NADPH | c 4 | - | - | -
L-Histidinol:NAD+ oxidoreductase_c | H+ + NADH + L-Histidinal -> L-Histidinol + NAD | c 4 | - | HLX46_RS12360 and HLX46_RS00135 | -
Inosine 5'-monophosphate phosphohydrolase_c | IMP + H2O -> Inosine + Phosphate | c 4 | - | HLX46_RS02480 | -
IMP 1,2-hydrolase (decyclizing)_c | IMP + H2O -> FAICAR | c 4 | - | HLX46_RS05470 or HLX46_RS05465 or HLX46_RS05405 | -
IMP 1,2-hydrolase (decyclizing)_c | FAICAR -> IMP + H2O | c 4 | - | HLX46_RS07005 | -
IMP:NAD+ oxidoreductase_c | IMP + NAD + H2O -> H+ + NADH + XMP | c 4 | - | HLX46_RS10320 | -
Xanthosine 5'-phosphate phosphohydrolase_c | XMP + H2O -> Xanthosine + Phosphate | c 4 | - | HLX46_RS02480 | -
IMP:NAD+ oxidoreductase_c | H+ + NADH + XMP -> IMP + NAD + H2O | c 4 | - | - | -
5-carboxyamino-1-(5-phospho-D-ribosyl)imidazole carboxymutase_c | 5'-Phosphoribosyl-4-carboxy-5-aminoimidazole -> 5-phosphoribosyl-5-carboxyaminoimidazole | c 4 | - | HLX46_RS10320 | -
protoheme IX farnesyltransferase_c | Farnesyldiphosphate + Heme + H2O -> H+ + PPi + hemeO | c 4 | - | HLX46_RS05340 and HLX46_RS13920 | -
MNXR183420_c4_r | MNXM739756 + 2 H2O -> Nitrite + NH3 | c 4 | - | HLX46_RS00750 | -
MNXR192270_c4 | 2 H+ + 3 Nitrite -> 2 MNXM1107902 + Nitrate + H2O | c 4 | - | (HLX46_RS11440 and HLX46_RS01235) or (HLX46_RS01175 and HLX46_RS11440 and HLX46_RS01235) | -
MNXR192002_c4_r | H+ + 2 Nitrate + NAD -> NADH + 2 NO + 2 O2 | c 4 | - | - | -
nitric oxide, NAD(P)H2:oxygen oxidoreductase_c | NADH + 2 NO + 2 O2 -> H+ + 2 Nitrate + NAD | c 4 | - | HLX46_RS13725 | -
nitric oxide, NADPH2:oxygen oxidoreductase_c | 2 NO + 2 O2 + NADPH -> H+ + NADP + 2 Nitrate | c 4 | - | HLX46_RS08975 | -
MNXR191380_c4_r | O2 + MNXM739756 -> 2 MNXM1107902 | c 4 | - | HLX46_RS12320 | -
diphosphate phosphohydrolase_c | PPi + H2O -> H+ + 2 Phosphate | c 4 | - | HLX46_RS08195 | -
NADH dehydrogenase (menaquinone-8 & 0 protons)_c | H+ + NADH + Menaquinone 8 -> Menaquinol 8 + NAD | c 4 | - | HLX46_RS04380 | -
quinone reductase_c | H+ + NADH + 2-Demethylmenaquinone 8 -> 2-Demethylmenaquinol 8 + NAD | c 4 | - | HLX46_RS05520 or (HLX46_RS10810 and HLX46_RS08180) or HLX46_RS04570 | -
ATP:AMP phosphotransferase_c | H+ + ATP + AMP -> 2 ADP | c 4 | - | HLX46_RS04500 | -
hydrogen-peroxide:hydrogen-peroxide oxidoreductase_c | O2 + 2 H2O -> 2 H2O2 | c 4 | - | HLX46_RS11430 or (HLX46_RS08465 and HLX46_RS01230) | -
ATP:2-dehydro-3-deoxy-D-gluconate 6-phosphotransferase_c | ATP + 2-keto-3-deoxygluconate -> H+ + ADP + 2-Keto-3-deoxy-6-phosphogluconate | c 4 | - | HLX46_RS03025 and HLX46_RS03965 and HLX46_RS02230 and HLX46_RS05875 and HLX46_RS00680 and HLX46_RS03260 and HLX46_RS01345 | -
2-dehydro-3-deoxy-D-gluconate-6-phosphate D-glyceraldehyde-3-phosphate-lyase_c | 2-Keto-3-deoxy-6-phosphogluconate -> Pyruvate + Glyceraldehyde3-phosphate | c 4 | - | HLX46_RS00860 | -
(R)-Malate:NAD+ oxidoreductase (decarboxylating)_c | D-Malate + NAD -> NADH + CO2 + Pyruvate | c 4 | - | - | -
6-Phospho-D-glucono-1,5-lactone lactonohydrolase_c | 6-phospho-D-glucono-1-5-lactone + H2O -> H+ + 6-Phospho-D-gluconate | c 4 | - | HLX46_RS08110 | -
6-phospho-D-gluconate:NADP+ 2-oxidoreductase (decarboxylating)_c | NADP + 6-Phospho-D-gluconate -> CO2 + D-Ribulose5-phosphate + NADPH | c 4 | - | HLX46_RS03725 | -
RXN-3341.c_c | 6-Phospho-D-gluconate + NAD -> NADH + CO2 + D-Ribulose5-phosphate | c 4 | - | HLX46_RS12345 | -
dihydronicotinamide adenine dinucleotide-coenzyme Q reductase_c | H+ + NADH + Ubiquinone-8 -> Ubiquinol-8 + NAD | c 4 | - | HLX46_RS01045 and HLX46_RS01920 | -
ATP:NAD+ 2'-phosphotransferase_c | ATP + NAD -> H+ + ADP + NADP | c 4 | - | HLX46_RS13245 | -
ATP:D-Gluconate 6-phosphotransferase_c | ATP + GLCN -> H+ + ADP + 6-Phospho-D-gluconate | c 4 | - | HLX46_RS11535 and HLX46_RS05315 and HLX46_RS13235 | -
ATP:CMP phosphotransferase_c | H+ + CMP + ATP -> CDP + ADP | c 4 | - | HLX46_RS10320 | -
FACOAL160(ISO)_c | ATP + CoA + fa6 -> PPi + AMP + fa6coa | c 4 | - | HLX46_RS07480 | -
N-Carbamoyl-beta-alanine amidohydrolase_c | 2 H+ + 3-Ureidopropanoate + H2O -> CO2 + beta-Alanine + NH3 | c 4 | - | HLX46_RS02480 | -
ATP:2'-deoxy-5-hydroxymethylcytidine-5'-diphosphate phosphotransferase_c | ATP + 2'-Deoxy-5-hydroxymethylcytidine-5'-diphosphate -> ADP + 2'-Deoxy-5-hydroxymethylcytidine-5'-triphosphate | c 4 | - | HLX46_RS01985 | -
Butyryl-[acyl-carrier protein]:malonyl-CoA C-acyltransferase(decarboxylating, oxoacyl- and enoyl-reducing and thioester-hydrolysing)_c | 2 H+ + NADPH + But-2-enoyl-[acyl-carrier protein] -> NADP + Butyryl-ACP | c 4 | - | HLX46_RS03075 and HLX46_RS03080 | -
Catechol:oxygen 2,3-oxidoreductase (decyclizing)_c | Catechol + O2 -> H+ + 2-Hydroxymuconic semialdehyde | c 4 | - | HLX46_RS07220 and HLX46_RS08310 and HLX46_RS03040 and HLX46_RS01410 | -
4-hydroxybenzoate,NADPH:oxygen oxidoreductase (3-hydroxylating)_c | H+ + 4-Hydroxybenzoate + O2 + NADPH -> Protocatechuate + NADP + H2O | c 4 | - | HLX46_RS07715 | -
Protocatechuate:oxygen 3,4-oxidoreductase (decyclizing)_c | Protocatechuate + O2 -> 2 H+ + 3-Carboxy-cis,cis-muconate | c 4 | - | HLX46_RS06530 | -
2-Carboxy-2,5-dihydro-5-oxofuran-2-acetate lyase (decyclizing)_c | H+ + 3-Carboxy-cis,cis-muconate -> 4-Carboxymuconolactone | c 4 | - | HLX46_RS00230 | -
4-Carboxymuconolactone carboxy-lyase_c | H+ + 4-Carboxymuconolactone -> CO2 + 3-oxoadipate-enol-lactone | c 4 | - | HLX46_RS10915 | -
4-carboxymethylbut-3-en-4-olide enol-lactonohydrolase_c | 3-oxoadipate-enol-lactone + H2O -> H+ + 3-Oxoadipate | c 4 | - | HLX46_RS08230 and HLX46_RS07190 | -
5-oxo-2,5-dihydrofuran-2-acetate delta3-delat2-isomerase_c | 3-oxoadipate-enol-lactone -> Muconolactone | c 4 | - | HLX46_RS06530 | -
2,5-Dihydro-5-oxofuran-2-acetate lyase (decyclizing)_c | Muconolactone -> H+ + cis,cis-Muconate | c 4 | - | HLX46_RS10320 | -
2,5-Dihydro-5-oxofuran-2-acetate lyase (decyclizing)_c | H+ + cis,cis-Muconate -> Muconolactone | c 4 | - | HLX46_RS09945 | -
5-oxo-2,5-dihydrofuran-2-acetate delta3-delat2-isomerase_c | Muconolactone -> 3-oxoadipate-enol-lactone | c 4 | - | HLX46_RS03845 | -
2-Carboxy-2,5-dihydro-5-oxofuran-2-acetate lyase (decyclizing)_c | 4-Carboxymuconolactone -> H+ + 3-Carboxy-cis,cis-muconate | c 4 | - | HLX46_RS05320 | -
ATP:D-xylulose 5-phosphotransferase_c | ATP + D-Lyxulose -> H+ + D-Xylulose5-phosphate + ADP | c 4 | - | HLX46_RS10420 | -
R01647_c | 2,4-Dihydroxyhept-2-enedioate -> 4-Oxobutanoate + Pyruvate | c 4 | - | HLX46_RS08465 and HLX46_RS01230 | -
XTP pyrophosphohydrolase_c | XTP + H2O -> 2 H+ + PPi + XMP | c 4 | - | HLX46_RS00270 | -
glutarate-semialdehyde:NAD+ oxidoreductase_c | 5-Oxopentanoate + NAD + H2O -> 2 H+ + NADH + Glutarate | c 4 | - | HLX46_RS00395 or HLX46_RS06150 | -
L-arogenate:NADP+ oxidoreductase_c | NADP + Pretyrosine -> CO2 + NADPH + L-Tyrosine | c 4 | - | HLX46_RS08060 | -
guanosine-3',5'-bis(diphosphate) 3'-diphosphohydrolase_c | Guanosine 3',5'-bis(diphosphate) + H2O -> PPi + GDP | c 4 | - | HLX46_RS10320 | -
carbamate hydro-lyase_c | 2 H+ + Carbamate -> CO2 + NH3 | c 4 | - | HLX46_RS08235 | -
AMP phosphoribohydrolase_c | AMP + H2O -> ribose-5-phosphate + Adenine | c 4 | - | HLX46_RS08535 | -
ATP:L-selenomethione S-adenosyltransferase_c | Selenomethionine + ATP + H2O -> H+ + PPi + Se-Adenosylselenomethionine + Phosphate | c 4 | - | HLX46_RS07750 | -
methionyl aminopeptidase_c | gly-pro-L + H2O -> L-Proline + Glycine | c 4 | - | HLX46_RS08185 | -
FACOAL150(anteiso)_c | ATP + CoA + fa4 -> PPi + AMP + fa4coa | c 4 | - | (HLX46_RS04480 and HLX46_RS00955) or (HLX46_RS11830 and HLX46_RS06615) | -
Precorrin3A+Oxygen<=>Precorrin3B_c | H+ + Precorrin 3A + 0.5 O2 -> Precorrin 3B | c 4 | - | HLX46_RS10890 | -
GTP 7,8-8,9-dihydrolase (diphosphate-forming)_c | GTP + 3 H2O -> 3 H+ + PPi + 2,5-Diamino-6-(5'-phosphoribosylamino)-4-pyrimidineone + Formate | c 4 | - | HLX46_RS04645 and HLX46_RS12335 | -
2,5-Diamino-6-hydroxy-4-(5-phosphoribosylamino)-pyrimidine 2-aminohydrolase_c | H+ + 2,5-Diamino-6-(5'-phosphoribosylamino)-4-pyrimidineone + H2O -> 5-Amino-6--5-phosphoribosylaminouracil + NH3 | c 4 | - | HLX46_RS10455 | -
5-amino-6-(5-phosphoribitylamino)uracil:NADP+ 1'-oxidoreductase_c | H+ + 5-Amino-6--5-phosphoribosylaminouracil + NADPH -> 5-Amino-6--5-phosphoribitylaminouracil + NADP | c 4 | - | - | -
MNXR96145_c4 | 5-Amino-6--5-phosphoribitylaminouracil + H2O -> 4--1-D-Ribitylamino-5-aminouracil + Phosphate | c 4 | - | HLX46_RS07900 | -
5-amino-6-(5-phosphoribitylamino)uracil:NADP+ 1'-oxidoreductase_c | 5-Amino-6--5-phosphoribitylaminouracil + NADP -> H+ + 5-Amino-6--5-phosphoribosylaminouracil + NADPH | c 4 | - | HLX46_RS08250 | -
sarcosine:oxygen oxidoreductase (demethylating)_c | Sarcosine + O2 + H2O -> Glycine + H2O2 + Formaldehyde | c 4 | - | HLX46_RS00565 | -
S-(hydroxymethyl)glutathione synthase_c | GSH + Formaldehyde -> S-(Hydroxymethyl)glutathione | c 4 | - | HLX46_RS08545 | -
S-(hydroxymethyl)glutathione synthase_c | S-(Hydroxymethyl)glutathione -> GSH + Formaldehyde | c 4 | - | HLX46_RS03940 or HLX46_RS12725 or (HLX46_RS03355 and HLX46_RS02960) or HLX46_RS00560 | -
ATP:5-dehydro-2-deoxy-D-gluconate 6-phosphotransferase_c | 5-Dehydro-2-deoxy-D-gluconate + ATP -> H+ + ADP + DKHP | c 4 | - | HLX46_RS03190 | -
sn-Glycero-3-phosphocholine glycerophosphohydrolase_c | Glycerophosphocholine + H2O -> H+ + Glycerol-3-phosphate + Choline | c 4 | - | HLX46_RS03630 | -
R08557_c | NAD + Choline -> H+ + NADH + Betaine aldehyde | c 4 | - | HLX46_RS04660 and HLX46_RS02095 | -
p-cumic alcohol:NAD+ oxidoreductase_c | Betaine aldehyde + NAD + H2O -> 2 H+ + NADH + BET | c 4 | - | HLX46_RS05385 | -
p-Cumic alcohol:NADP+ oxidoreductase_c | Betaine aldehyde + NADP + H2O -> 2 H+ + BET + NADPH | c 4 | - | HLX46_RS06150 | -
R08557_c | H+ + NADH + Betaine aldehyde -> NAD + Choline | c 4 | - | HLX46_RS00520 | -
aminoacetone:oxygen oxidoreductase(deaminating)_c | Aminoacetone + O2 + H2O -> 2-Oxopropanal + NH3 + H2O2 | c 4 | - | HLX46_RS12060 | -
R06605_c | 5-Hydroxy-2-oxo-4-ureido-2,5-dihydro-1H-imidazole-5-carboxylate -> (R)-Allantoin + CO2 | c 4 | - | HLX46_RS02360 | -
Undecaprenyl-diphospho-N-acetylmuramoyl-(N-acetylglucosamine)-_c | ATP + NH3 + Undecaprenyl-diphospho-N-acetylmuramoyl-(N-acetylglucosamine)-L-alanyl-D-glutamyl-L-lysyl-D-alanyl-D-alanine -> H+ + ADP + Phosphate + Undecaprenyl-diphospho-N-acetylmuramoyl-(N-acetylglucosamine)-L-alanyl-D-glutaminyl-L-lysyl-D-alanyl-D-alanine | c 4 | - | HLX46_RS11830 and HLX46_RS06615 | -
Acylamide aminohydrolase_c | Benzamide + H2O -> Benzoate + NH3 | c 4 | - | HLX46_RS10320 | -
Tetradecanoyl-[acyl-carrier protein]:malonyl-CoA C-acyltransferase(decarboxylating, oxoacyl- and enoyl-reducing and thioester-hydrolysing)_c | 2 H+ + NADPH + (2E)-Tetradecenoyl-[acp] -> NADP + Myristoyl-ACP | c 4 | - | HLX46_RS04000 | -
Catechol:oxygen 1,2-oxidoreductase(decyclizing)_c | Catechol + O2 -> 2 H+ + cis,cis-Muconate | c 4 | - | HLX46_RS11830 and HLX46_RS06615 | -
4-Guanidinobutanamide amidohydrolase_c | 4-Guanidinobutanamide + H2O -> 4-Guanidinobutanoate + NH3 | c 4 | - | HLX46_RS13285 | -
ATP:GDP phosphotransferase_c | GDP + ATP -> GTP + ADP | c 4 | - | HLX46_RS00095 | -
ATP:lipoate adenylyltransferase_c | ATP + Lipoate -> PPi + Lipoyl-AMP | c 4 | - | HLX46_RS02480 | -
Adenosine 5'-monophosphate phosphohydrolase_c | AMP + H2O -> Adenosine + Phosphate | c 4 | - | HLX46_RS09960 or (HLX46_RS11535 and HLX46_RS05315 and HLX46_RS13235) | -
GTP 7,8-8,9-dihydrolase_c | GTP + H2O -> H+ + Formate + 7,8-Dihydroneopterin 3'-triphosphate | c 4 | - | HLX46_RS10320 | -
aldehyde dehydrogenase (aminoacetaldehyde, NAD)_c | Aminoacetaldehyde + NAD + H2O -> 2 H+ + NADH + Glycine | c 4 | - | HLX46_RS10320 | -
R04175_c | 2-Oxo-6-aminocaproate -> H+ + delta1-Piperideine-2-carboxylate + H2O | c 4 | - | HLX46_RS01920 and HLX46_RS01045 | -
Cytidine-5'-monophosphate phosphohydrolase_c | CMP + H2O -> Cytidine + Phosphate | c 4 | - | HLX46_RS06140 | -
RXN0-6979.c_c | Ala-Leu + H2O -> L-Alanine + L-Leucine | c 4 | - | HLX46_RS03075 and HLX46_RS03080 | -
5-carboxymethyl-2-hydroxymuconic-semialdehyde:NAD+ oxidoreductase_c | 5-Carboxymethyl-2-hydroxymuconic semialdehyde + NAD + H2O -> 2 H+ + NADH + 5-Carboxymethyl-2-hydroxymuconate | c 4 | - | HLX46_RS06530 | -
5-Carboxymethyl-2-hydroxymuconate delta2,delta4-2-oxo,delta3-isomerase_c | 5-Carboxymethyl-2-hydroxymuconate -> 5-Carboxy-2-oxohept-3-enedioate | c 4 | - | HLX46_RS09945 | -
5-Carboxymethyl-2-hydroxymuconate delta2,delta4-2-oxo,delta3-isomerase_c | 5-Carboxy-2-oxohept-3-enedioate -> 5-Carboxymethyl-2-hydroxymuconate | c 4 | - | HLX46_RS01920 and HLX46_RS01045 | -
R04336_c | L-2-Amino-6-oxopimelate -> H+ + tetrahydrodipicolinate + H2O | c 4 | - | HLX46_RS10320 | -
Decanoyl-[acyl-carrier protein]:malonyl-CoA C-acyltransferase(decarboxylating, oxoacyl- and enoyl-reducing and thioester-hydrolysing)_c | 2 H+ + NADPH + (2E)-Decenoyl-[acp] -> NADP + Decanoyl-ACP | c 4 | - | HLX46_RS07760 and HLX46_RS07285 | -
FACOAL170(anteiso)_c | ATP + CoA + fa12 -> PPi + AMP + fa12coa | c 4 | - | HLX46_RS10320 | -
fatty-acid-CoA thioesterase (tetradecenoate)_c | Tetradecenoyl-CoA + H2O -> 2 H+ + CoA + tetradecenoate | c 4 | - | HLX46_RS01915 | -
Octodecanoyl-ACP:NADP+ oxidoreductase (A-specific)_c | H+ + NADPH + trans-Octodec-2-enoyl-ACP -> NADP + Octodecanoyl-ACP | c 4 | - | HLX46_RS01045 and HLX46_RS01920 | -
Imidazole acetaldehyde:NAD+ oxidoreductase_c | Imidazole acetaldehyde + NAD + H2O -> 2 H+ + NADH + 4-Imidazoleacetate | c 4 | - | HLX46_RS03940 or HLX46_RS12725 or (HLX46_RS03355 and HLX46_RS02960) or HLX46_RS00560 | -
Lysophospholipase L2 (2-acylglycerophosphoglycerol, n-C14:1)_c | 2-Acyl-sn-glycero-3-phosphoglycerol tetradec-7-enoyl + H2O -> H+ + Glycerophosphoglycerol + tetradecenoate | c 4 | - | - | -
Carbon-dioxide:ammonia ligase (ADP-forming,carbamate-phosphorylating)_c | CO2 + 2 ATP + NH3 + H2O -> 3 H+ + Carbamoylphosphate + 2 ADP + Phosphate | c 4 | - | HLX46_RS01175 and HLX46_RS11440 and HLX46_RS01235 | -
Nicotinamide amidohydrolase_c | Nicotinamide + H2O -> Niacin + NH3 | c 4 | - | HLX46_RS11920 or HLX46_RS09015 or HLX46_RS01845 or (HLX46_RS09020 and HLX46_RS07250) or HLX46_RS01850 | -
RXN0-382.c_c | ATP + 1-Deoxy-D-xylulose -> H+ + ADP + 1-deoxy-D-xylulose5-phosphate | c 4 | - | HLX46_RS11630 | -
Hexanoyl-[acyl-carrier protein]:oxoacyl- and enoyl-reducing and thioester-hydrolysing)_c | H+ + NADPH + (2E)-Hexenoyl-[acp] -> NADP + Hexanoyl-ACP | c 4 | - | HLX46_RS07755 | -
1D-myo-Inositol 4-phosphate phosphohydrolase_c | Inositol 4-phosphate + H2O -> L-Inositol + Phosphate | c 4 | - | (HLX46_RS08465 and HLX46_RS01230) or HLX46_RS11430 | -
ADP-ribose ribophosphohydrolase_c | ADPribose + H2O -> 2 H+ + ribose-5-phosphate + AMP | c 4 | - | HLX46_RS01360 | -
sucrose glucohydrolase_c | Sucrose + H2O -> D-Glucose + D-Fructose | c 4 | - | HLX46_RS03860 | -
D-Mannitol:NAD+ 2-oxidoreductase_c | H+ + NADH + D-Fructose -> D-Mannitol + NAD | c 4 | - | HLX46_RS03940 or HLX46_RS12725 or (HLX46_RS03355 and HLX46_RS02960) or HLX46_RS00560 | -
D-Mannitol:NAD+ 2-oxidoreductase_c | D-Mannitol + NAD -> H+ + NADH + D-Fructose | c 4 | - | HLX46_RS10975 | -
Propionyladenylate:CoA propionyltransferase_c | Propionyladenylate + CoA -> H+ + Propionyl-CoA + AMP | c 4 | - | HLX46_RS05250 | -
R06063_c | 5-Hydroxyisourate + H2O -> H+ + (R)-Allantoin + CO2 | c 4 | - | HLX46_RS10995 | -
ATP:pyridoxal 5'-phosphotransferase_c | ATP + Pyridoxal -> H+ + Pyridoxal phosphate + ADP | c 4 | - | HLX46_RS12765 | -
ATP:GTP 3'-diphosphotransferase_c | GTP + ATP -> 2 H+ + Guanosine 5'-triphosphate,3'-diphosphate + AMP | c 4 | - | - | -
R04132_c | 2,4-Dihydroxyhept-2-enedioate -> 2-Oxohept-3-enedioate + H2O | c 4 | - | HLX46_RS12055 | -
ATP diphosphate-lyase (cyclizing; 3',5'-cyclic-AMP-forming)_c | ATP -> H+ + PPi + cAMP | c 4 | - | HLX46_RS04420 | -
Hexadecanoyl-[acyl-carrier protein:malonyl-CoA C-acyltransferase(decarboxylating, oxoacyl- and enoyl-reducing and thioester-hydrolysing)_c | H+ + (2E)-Hexadecenoyl-[acp] + NADPH -> NADP + hexadecanoyl-acp | c 4 | - | HLX46_RS06475 and HLX46_RS09030 | -
Thiamin hydrolase_c | Thiamin + H2O -> H+ + Toxopyrimidine + 4-Methyl-5--2-hydroxyethyl-thiazole | c 4 | - | HLX46_RS03185 | -
ATP:4-amino-5-hydroxymethyl-2-methylpyrimidine 5-phosphotransferase_c | Toxopyrimidine + ATP -> H+ + 4-Amino-5-phosphomethyl-2-methylpyrimidine + ADP | c 4 | - | HLX46_RS06165 | -
4-amino-5-aminomethyl-2-methylpyrimidine aminohydrolase_c | Toxopyrimidine + NH3 -> H+ + 4-Amino-5-aminomethyl-2-methylpyrimidine + H2O | c 4 | - | - | -
4-amino-5-aminomethyl-2-methylpyrimidine aminohydrolase_c | H+ + 4-Amino-5-aminomethyl-2-methylpyrimidine + H2O -> Toxopyrimidine + NH3 | c 4 | - | - | -
ATP:4-methyl-5-(2-hydroxyethyl)-thiazole 2-phosphotransferase_c | ATP + 4-Methyl-5--2-hydroxyethyl-thiazole -> H+ + ADP + 4-Methyl-5--2-phosphoethyl-thiazole | c 4 | - | HLX46_RS01985 | -
Lysophospholipase L2 (2-acylglycerophosphoethanolamine, n-C14:1)_c | 2-Acyl-sn-glycero-3-phosphoethanolamine tetradec-7-enoyl + H2O -> H+ + Glycerophosphoethanolamine + tetradecenoate | c 4 | - | HLX46_RS05770 | -
NAD+ phosphohydrolase_c | NAD + H2O -> 2 H+ + Nicotinamide ribonucleotide + AMP | c 4 | - | HLX46_RS08220 | -
R04293_c | 2-Amino-3-carboxymuconate semialdehyde -> Quinolinate + H2O | c 4 | - | HLX46_RS01010 and HLX46_RS01005 and HLX46_RS01675 and HLX46_RS01000 | -
FACOAL140(ISO)_c | ATP + CoA + fa1 -> PPi + AMP + fa1coa | c 4 | - | HLX46_RS03925 | -
ATP:pyridoxine 5'-phosphotransferase_c | ATP + Pyridoxol -> H+ + ADP + Pyridoxine phosphate | c 4 | - | HLX46_RS00525 and HLX46_RS00540 | -
ATP:pyridoxal 5'-phosphotransferase_c | ATP + PM -> H+ + Pyridoxamine phosphate + ADP | c 4 | - | HLX46_RS08605 | -
ATP:selenide, water phosphotransferase_c | ATP + Selenide + H2O -> 2 H+ + Selenophosphate + AMP + Phosphate | c 4 | - | HLX46_RS07195 | -
4-Aminobutyraldehyde:NAD+ oxidoreductase_c | 4-Aminobutanal + NADP + H2O -> 2 H+ + GABA + NADPH | c 4 | - | HLX46_RS07000 | -
FACOAL170(ISO)_c | ATP + CoA + fa11 -> PPi + AMP + fa11coa | c 4 | - | HLX46_RS10320 | -
GTP phosphohydrolase_c | GTP + H2O -> H+ + GDP + Phosphate | c 4 | - | HLX46_RS03370 and HLX46_RS14420 and HLX46_RS04715 | -
Dodecanoyl-[acyl-carrier protein]: malonyl-CoA C-acyltransferase(decarboxylating, oxoacyl- and enoyl-reducing and thioester-hydrolysing)_c | 2 H+ + NADPH + (2E)-Dodecenoyl-[acp] -> NADP + Dodecanoyl-ACP | c 4 | - | HLX46_RS01045 and HLX46_RS01920 | -
4-aminobutanal:NAD+ 1-oxidoreductase_c | 4-Aminobutanal + NAD + H2O -> 2 H+ + NADH + GABA | c 4 | - | HLX46_RS02360 | -
S-adenosylmethioninamine:putrescine 3-aminopropyltransferase_c | S-Adenosylmethioninamine + Putrescine -> H+ + 5-Methylthioadenosine + Spermidine | c 4 | - | HLX46_RS03180 | -
FACOAL150(ISO)_c | ATP + CoA + fa3 -> PPi + AMP + fa3coa | c 4 | - | HLX46_RS01370 | -
GTP diphosphohydrolase (diphosphate-forming)_c | GTP + H2O -> 2 H+ + PPi + GMP | c 4 | - | HLX46_RS08600 | -
Lysophospholipase L2 (2-acylglycerophosphotidate, n-C14:1)_c | 2-tetradec-7-enoyl-sn-glycerol 3-phosphate + H2O -> 2 H+ + Glycerol-3-phosphate + tetradecenoate | c 4 | - | HLX46_RS03185 | -
3-Ureidoisobutyrate amidohydrolase_c | 2 H+ + 3-Ureidoisobutyrate + H2O -> CO2 + NH3 + 3-Aminoisobutanoate | c 4 | - | HLX46_RS10320 | -
R05551_c | Acrylamide + H2O -> Acrylate + NH3 | c 4 | - | HLX46_RS03605 | -
ATP diphosphohydrolase (diphosphate-forming)_c | ATP + H2O -> 2 H+ + PPi + AMP | c 4 | - | HLX46_RS00655 | -
Octanoyl-[acyl-carrier protein]:malonyl-CoA C-acyltransferase(decarboxylating, oxoacyl- and enoyl-reducing and thioester-hydrolysing)_c | H+ + NADPH + (2E)-Octenoyl-[acp] -> NADP + Octanoyl-ACP | c 4 | - | HLX46_RS00195 | -
ATP:pantothenate 4'-phosphotransferase_c | ATP + Pantetheine -> H+ + Phosphopantetheine + ADP | c 4 | - | HLX46_RS03075 and HLX46_RS03080 | -
R06064_c | 5-Hydroxyisourate + H2O -> H+ + CO2 + Allantoin | c 4 | - | HLX46_RS12260 | -
4-Nitrophenyl phosphate phosphohydrolase_c | 4-Nitrophenyl phosphate + H2O -> PNP + Phosphate | c 4 | - | HLX46_RS06520 | -
Acetamide amidohydrolase_c | Acetamide + H2O -> Acetate + NH3 | c 4 | - | HLX46_RS12260 | -
GTP 8,9-hydrolase_c | GTP + H2O -> Formamidopyrimidine nucleoside triphosphate | c 4 | - | HLX46_RS01010 and HLX46_RS01005 and HLX46_RS01675 and HLX46_RS01000 | -
Indole-3-acetamide amidohydrolase_c | Indole-3-acetamide + H2O -> Indoleacetate + NH3 | c 4 | - | HLX46_RS03495 | -
urea-1-carboxylate amidohydrolase_c | 3 H+ + Allophanate + H2O -> 2 CO2 + 2 NH3 | c 4 | - | HLX46_RS08230 and HLX46_RS07190 | -
L-arogenate:NAD+ oxidoreductase_c | Pretyrosine + NAD -> NADH + CO2 + L-Tyrosine | c 4 | - | HLX46_RS00230 | -
ATP:UDP phosphotransferase_c | UDP + ATP -> UTP + ADP | c 4 | - | - | -
Uridine triphosphate pyrophosphohydrolase_c | UTP + H2O -> 2 H+ + PPi + UMP | c 4 | - | HLX46_RS01045 and HLX46_RS01920 | -
UTP:ammonia ligase (ADP-forming)_c | UTP + ATP + NH3 -> 2 H+ + CTP + ADP + Phosphate | c 4 | - | HLX46_RS10245 | -
ATP:UDP phosphotransferase_c | UTP + ADP -> UDP + ATP | c 4 | - | - | -
adenylyltransferase and sulfurtransferase MOCS3_c | PPi + Carboxyadenylated-MPT-synthases -> ATP + MPT-Synthases | c 4 | - | - | -
RXN-8243.c_c | H2O2 + 2-Oxo-6-aminocaproate -> CO2 + 5-Aminopentanoate + H2O | c 4 | - | - | -
2,5-diamino-6-ribitylamino-4(3H)-pyrimidinone 5'-phosphate deaminase_c | H+ + 2,5-diamino-6-ribitylamino-4(3H)-pyrimidinone 5'-phosphate + H2O -> 5-Amino-6--5-phosphoribitylaminouracil + NH3 | c 4 | - | - | -
ATP:[ThiS] adenylyltransferase_c | PPi + Adenylated-ThiS-Proteins -> ATP + Thi-S | c 4 | - | - | -
thiazole synthase_c | H+ + 2-[(2R,5Z)-2-Carboxy-4-methylthiazol-5(2H)-ylidene]ethyl phosphate + 2 H2O + Thi-S -> Iminoglycine + 1-deoxy-D-xylulose5-phosphate + Thiocarboxyadenylated-ThiS-Proteins | c 4 | - | - | -
enterobactin Fe(III) binding (spontaneous)_e | fe3 + Enterobactin -> Fe-enterochlin | extracellular space | - | - | -
ATP:AMP phosphotransferase_c | 2 ADP -> H+ + ATP + AMP | c 4 | - | (HLX46_RS01045 and HLX46_RS01920) or HLX46_RS08755 or HLX46_RS06815 or HLX46_RS12485 or HLX46_RS06455 or HLX46_RS06455 or HLX46_RS03630 | -
carbonate hydro-lyase (carbon-dioxide-forming)_c | CO2 + H2O -> H+ + H2CO3 | c 4 | - | HLX46_RS09765 | -
carbonate hydro-lyase (carbon-dioxide-forming)_c | H+ + H2CO3 -> CO2 + H2O | c 4 | - | HLX46_RS12930 and HLX46_RS01460 | -
ATP:NAD+ 2'-phosphotransferase_c | H+ + ADP + NADP -> ATP + NAD | c 4 | - | HLX46_RS10320 | -
ATP:GDP phosphotransferase_c | GTP + ADP -> GDP + ATP | c 4 | - | HLX46_RS11685 | -
P1,P4-bis(5'-adenosyl)-tetraphosphate adenylohydrolase_c | H+ + ATP + AMP -> AppppA + H2O | c 4 | - | HLX46_RS10320 | -
P1,P4-bis(5'-adenosyl)-tetraphosphate adenylohydrolase_c | AppppA + H2O -> H+ + ATP + AMP | c 4 | - | HLX46_RS03940 or HLX46_RS12725 or (HLX46_RS03355 and HLX46_RS02960) or HLX46_RS00560 | -
ATP:UMP phosphotransferase_c | UDP + ADP -> H+ + UMP + ATP | c 4 | - | (HLX46_RS11535 and HLX46_RS05315 and HLX46_RS13235) or HLX46_RS09960 | -
adenylate kinase (Inorganic triphosphate)_c | PPi + ADP -> Triphosphate + AMP | c 4 | - | HLX46_RS06520 | -
ATP:GMP phosphotransferase_c | GDP + ADP -> H+ + GMP + ATP | c 4 | - | - | -
MNXR191965_c14 | H2O + MNXM799 -> MNXM23 + MNXM1107703 | cytosol_14 | - | HLV39_RS14265 | -
MNXR190694_c14_r | MNXM23 + MNXM1705 -> MNXM256 + MNXM1103847 | cytosol_14 | - | HLV39_RS01320 or HLV39_RS01315 or HLV39_RS01305 or HLV39_RS03680 or HLV39_RS01310 | -
MNXR173045_c14 | MNXM1 + MNXM738702 + MNXM1103847 -> MNXM5 + MNXM734 | cytosol_14 | - | HLV39_RS04765 | -
MNXR179332_c14 | 7 MNXM9 + 7 MNXM40333 + MNXM108 + 14 MNXM5 + 8 MNXM727276 -> H2O + 6 MNXM1 + 7 MNXM3 + 8 MNXM1104266 + 14 MNXM738702 | cytosol_14 | - | HLV39_RS03400 | -
MNXR99247_c14 | 7 MNXM10 + 19 MNXM1 + 8 MNXM1104266 + MNXM11 + 6 MNXM1105762 + MNXM728294 -> 7 MNXM8 + 7 H2O + MNXM3 + 8 MNXM727276 + 6 MNXM1105936 + MNXM1107900 | cytosol_14 | - | HLV39_RS04295 | -
BIOMASS_Reaction_14 | 0.001831 MNXM8 + 48.6015 H2O + 0.221055 MNXM114 + 0.000223 MNXM1102072 + 0.153686 MNXM738804 + 0.612638 MNXM29 + 0.253687 MNXM142 + 0.000223 MNXM256 + 54.1248 MNXM3 + 0.000447 MNXM5 + 0.000576 MNXM727276 + 0.513689 MNXM1105732 + 0.000223 MNXM1105936 + 0.000691 MNXM2255 + 0.0001 MNXM90960 + 0.1 MNXM739668 + 0.005205 MNXM735978 + 0.0001 MNXM223 + 0.000223 MNXM270 + 0.004338 MNXM58 + 0.000709 MNXM731166 + 0.006715 MNXM726711 + 0.215792 MNXM737787 + 0.09158 MNXM738068 + 0.26316 MNXM741173 + 0.027017 MNXM360 + 0.241055 MNXM1108206 + 0.215096 MNXM1103553 + 0.133508 MNXM1103718 + 0.000223 MNXM1102376 + 0.000223 MNXM1102150 + 0.185265 MNXM741664 + 0.000223 MNXM161 + 0.26316 MNXM37 + 0.241055 MNXM1107821 + 0.005205 MNXM128 + 0.000223 MNXM1103936 + 0.295792 MNXM739527 + 0.144104 MNXM1101474 + 0.450531 MNXM1106761 + 0.026166 MNXM394 + 0.027017 MNXM344 + 0.195193 MNXM95 + 0.137896 MNXM76 + 0.290529 MNXM728337 + 0.000341 MNXM729215 + 0.026166 MNXM286 + 0.094738 MNXM1107769 + 0.423162 MNXM199 + 0.343161 MNXM1106164 + 0.056843 MNXM741553 + 0.008675 MNXM653 + 0.007808 MNXM726712 -> 53.95 MNXM1 + 53.9457 MNXM9 + 53.95 MNXM40333 + 0.773903 MNXM11 + BIOMASS | cytosol_14 | - | HLV39_RS15520 | -
sink_BIOMASS[c14] | BIOMASS -> | cytosol_14 | - | HLV39_RS04180 | -
MNXR145285_c14 | H2O + MNXM11 -> MNXM1 + 2 MNXM9 | cytosol_14 | - | HLV39_RS00460 and HLV39_RS03595 | -
MNXR137383_c14 | MNXM10 + 2 MNXM1 + MNXM26 + MNXM29 -> MNXM8 + H2O + MNXM142 | cytosol_14 | - | HLV39_RS10290 | -
MNXR104714_c14 | MNXM142 -> MNXM729302 + MNXM159 | cytosol_14 | - | HLV39_RS01665 or (HLV39_RS05110 and HLV39_RS10175) | -
MNXR106779_c14 | MNXM10 + MNXM13 + MNXM159 -> MNXM8 + MNXM725944 | cytosol_14 | - | HLV39_RS13810 | -
MNXR106779_c14_r | MNXM8 + MNXM725944 -> MNXM10 + MNXM13 + MNXM159 | cytosol_14 | - | HLV39_RS08605 | -
MNXR101448_c14 | MNXM10 + MNXM1168 -> MNXM606 + MNXM8 + H2O | cytosol_14 | - | HLV39_RS06670 or (HLV39_RS10475 and HLV39_RS10270) | -
MNXR97524_c14 | MNXM10 + MNXM606 + MNXM1 -> MNXM8 + H2O + MNXM132 | cytosol_14 | - | HLV39_RS08600 or HLV39_RS08610 | -
MNXR131925_c14_r | 2 MNXM83 + MNXM132 -> MNXM1103344 + 2 MNXM11 | cytosol_14 | - | (HLV39_RS09985 and HLV39_RS05650 and HLV39_RS10110 and HLV39_RS11605 and HLV39_RS09930 and HLV39_RS10300 and HLV39_RS10090 and HLV39_RS12785) or (HLV39_RS09560 and HLV39_RS04230 and HLV39_RS09985 and HLV39_RS05650 and HLV39_RS11605 and HLV39_RS10110 and HLV39_RS09930 and HLV39_RS10090 and HLV39_RS12785) or HLV39_RS12770 | -
MNXR188567_c14 | MNXM1103344 + 5 MNXM83 -> 5 MNXM11 + MNXM811 | cytosol_14 | - | HLV39_RS00640 | -
MNXR152885_c14 | MNXM1 + MNXM11 + MNXM1103365 -> MNXM1104453 + MNXM736126 | cytosol_14 | - | HLV39_RS03080 and HLV39_RS03085 | -
MNXR145269_c14 | MNXM732487 + MNXM1104453 -> MNXM1 + MNXM11 + MNXM1101868 | cytosol_14 | - | HLV39_RS06970 | -
MNXR99766_c14 | MNXM1 + MNXM1101868 + MNXM337 + MNXM73 -> MNXM13 + 2 MNXM9 + MNXM23 + MNXM3596 | cytosol_14 | - | HLV39_RS10990 | -
MNXR134245_c14 | 2 H2O + 2 MNXM13 + 2 MNXM1499 -> 2 MNXM1 + 2 MNXM159 + MNXM735438 + 2 MNXM9 | cytosol_14 | - | HLV39_RS00065 | -
MNXR151587_c14 | MNXM1 + MNXM159 + MNXM23 -> MNXM13 + MNXM726902 | cytosol_14 | - | HLV39_RS13785 | -
MNXR188589_c14 | MNXM10 + MNXM13 + MNXM1105985 -> MNXM8 + MNXM727276 + MNXM1103447 | cytosol_14 | - | (HLV39_RS05865 and HLV39_RS08925) or (HLV39_RS08930 and HLV39_RS05860) | -
MNXR145677_c14 | MNXM1 + MNXM256 + MNXM1103447 -> MNXM13 + MNXM739352 | cytosol_14 | - | HLV39_RS04960 or HLV39_RS10730 | -
MNXR100923_c14_r | 6 H2O + 7 MNXM13 + 13 MNXM5 + 8 MNXM727276 + MNXM1107900 -> 19 MNXM1 + MNXM1104266 + 13 MNXM738702 + 7 MNXM1106093 | cytosol_14 | - | HLV39_RS10030 and HLV39_RS10080 and HLV39_RS06360 | -
MNXR99281_c14 | 6 MNXM10 + 18 MNXM1 + 7 MNXM1104266 + 6 MNXM1105762 -> 6 MNXM8 + 6 H2O + 6 MNXM727276 + 6 MNXM1105936 + MNXM1104283 | cytosol_14 | - | HLV39_RS08380 | -
MNXR190984_c14 | H2O + MNXM1104283 -> MNXM1 + MNXM727276 + MNXM314 | cytosol_14 | - | HLV39_RS09850 | -
MNXR138860_c14 | MNXM1 + 2 MNXM9 + MNXM730135 -> 2 H2O + MNXM256 | cytosol_14 | - | HLV39_RS03755 | -
MNXR102428_c14 | MNXM1 + MNXM256 + MNXM23 -> MNXM13 + MNXM1705 | cytosol_14 | - | HLV39_RS14160 | -
MNXR96884_c14 | H2O + MNXM729302 + MNXM13 + 2 MNXM3 -> 3 MNXM1 + MNXM9 + 2 MNXM40333 + MNXM138 | cytosol_14 | - | (HLV39_RS09560 and HLV39_RS09985 and HLV39_RS04230 and HLV39_RS05650 and HLV39_RS10110 and HLV39_RS11605 and HLV39_RS09930 and HLV39_RS10090 and HLV39_RS12785) or (HLV39_RS09560 and HLV39_RS09985 and HLV39_RS04230 and HLV39_RS05650 and HLV39_RS10110 and HLV39_RS11605 and HLV39_RS09930 and HLV39_RS10090 and HLV39_RS12785) or HLV39_RS12770 | -
MNXR192558_c14 | MNXM1108206 + MNXM138 -> MNXM1 + MNXM9 + MNXM465 | cytosol_14 | - | (HLV39_RS09560 and HLV39_RS09985 and HLV39_RS04230 and HLV39_RS05650 and HLV39_RS10110 and HLV39_RS11605 and HLV39_RS09930 and HLV39_RS10090 and HLV39_RS12785) or (HLV39_RS09560 and HLV39_RS09985 and HLV39_RS04230 and HLV39_RS05650 and HLV39_RS10110 and HLV39_RS11605 and HLV39_RS09930 and HLV39_RS10090 and HLV39_RS12785) or HLV39_RS12770 | -
MNXR152340_c14 | MNXM10 + MNXM1 + MNXM731472 -> MNXM8 + MNXM1107410 | cytosol_14 | - | HLV39_RS14235 | -
MNXR152273_c14 | MNXM3 + MNXM1107410 + MNXM59271 -> MNXM1 + MNXM9 + MNXM40333 + MNXM147329 | cytosol_14 | - | HLV39_RS15050 | -
MNXR159003_c14_r | 3 MNXM1 + 7 MNXM83 + MNXM728266 -> MNXM1137672 + 7 MNXM11 | cytosol_14 | - | HLV39_RS00760 | -
MNXR146667_c14 | H2O + MNXM1137672 -> 3 MNXM1 + MNXM9 + MNXM733031 | cytosol_14 | - | HLV39_RS03590 and HLV39_RS11155 | -
MNXR97408_c14_r | MNXM1 + MNXM811 + MNXM552 -> MNXM13 + MNXM11 + MNXM558 | cytosol_14 | - | HLV39_RS04180 | -
MNXR103113_c14 | MNXM1 + MNXM3 + MNXM11 -> MNXM40333 + MNXM332 | cytosol_14 | - | HLV39_RS06015 | -
MNXR95451_c14 | MNXM728294 + MNXM332 -> MNXM40333 + MNXM11 | cytosol_14 | - | HLV39_RS13430 and HLV39_RS07665 and HLV39_RS01280 and HLV39_RS06935 | -
MNXR175999_c14 | MNXM11 + MNXM10882 -> MNXM3 + MNXM12289 | cytosol_14 | - | HLV39_RS08375 | -
MNXR177186_c14 | 2 MNXM12289 + MNXM1193 -> H2O + MNXM1103916 + 2 MNXM13032 | cytosol_14 | - | - | -
MNXR114669_c14_r | MNXM11 + MNXM1103916 -> H2O + MNXM1100966 | cytosol_14 | - | - | -
MNXR114669_c14 | H2O + MNXM1100966 -> MNXM11 + MNXM1103916 | cytosol_14 | - | HLV39_RS10745 | -
MNXR188820_c14_r | MNXM11 + MNXM1103086 -> MNXM3 + MNXM58 | cytosol_14 | - | HLV39_RS04345 | -
MNXR146695_c14 | MNXM1104679 + MNXM1446 + MNXM3 -> MNXM1 + MNXM9 + MNXM40333 + MNXM732166 | cytosol_14 | - | HLV39_RS04205 or HLV39_RS04200 | -
MNXR192647_c14 | MNXM1 + MNXM1105937 + MNXM1107192 -> MNXM1105762 + MNXM46 | cytosol_14 | - | HLV39_RS06160 | -
MNXR146494_c14 | MNXM1105762 + MNXM232 -> MNXM1 + MNXM1105937 + MNXM191 | cytosol_14 | - | HLV39_RS04165 and HLV39_RS04170 | -
MNXR192665_c14 | MNXM1 + MNXM1105937 + MNXM66 -> MNXM1105762 + MNXM77 | cytosol_14 | - | HLV39_RS15520 | -
MNXR152813_c14 | MNXM1105762 + MNXM1104649 -> MNXM1 + MNXM1105985 + MNXM1105937 | cytosol_14 | - | HLV39_RS03150 | -
MNXR192660_c14 | MNXM1 + MNXM1105937 + MNXM25 -> MNXM1105762 + MNXM737340 | cytosol_14 | - | HLV39_RS14435 and HLV39_RS14465 | -
MNXR192395_c14 | MNXM1105762 + MNXM1104270 -> MNXM1 + MNXM1105937 + MNXM1104300 | cytosol_14 | - | HLV39_RS03150 | -
MNXR152737_c14 | MNXM1104266 + MNXM1104300 -> MNXM727276 + MNXM1104699 | cytosol_14 | - | - | -
MNXR188200_c14_r | MNXM10 + MNXM1 + MNXM1104699 -> MNXM8 + MNXM1104721 | cytosol_14 | - | HLV39_RS09765 | -
MNXR188200_c14 | MNXM8 + MNXM1104721 -> MNXM10 + MNXM1 + MNXM1104699 | cytosol_14 | - | HLV39_RS03180 | -
MNXR192000_c14 | MNXM10 + MNXM1 + 2 MNXM1107903 -> MNXM8 + H2O + MNXM738430 | cytosol_14 | - | HLV39_RS06160 | -
MNXR145748_c14 | MNXM10 + MNXM1 + MNXM738430 -> MNXM8 + H2O + MNXM739756 | cytosol_14 | - | HLV39_RS03150 | -
MNXR144969_c14 | MNXM8 + MNXM731218 -> MNXM10 + MNXM1 + MNXM741253 | cytosol_14 | - | HLV39_RS06155 | -
MNXR101863_c14 | MNXM10 + MNXM1 + MNXM509 -> MNXM8 + MNXM223 | cytosol_14 | - | HLV39_RS04205 and HLV39_RS04200 | -
MNXR99637_c14 | MNXM737340 + MNXM223 -> MNXM509 + MNXM25 | cytosol_14 | - | HLV39_RS03590 and HLV39_RS11155 | -
MNXR188878_c14 | MNXM3 + MNXM727276 + MNXM25 -> MNXM9 + MNXM40333 + MNXM1104774 | cytosol_14 | - | HLV39_RS01150 | -
MNXR152934_c14 | MNXM1104774 + MNXM1277 -> MNXM727276 + MNXM735017 | cytosol_14 | - | HLV39_RS01235 | -
MNXR190509_c14 | MNXM8 + MNXM727276 + MNXM75 -> MNXM10 + MNXM1 + MNXM1104266 | cytosol_14 | - | HLV39_RS00920 | -
MNXR101876_c14 | MNXM10 + MNXM1 + MNXM2178 -> MNXM8 + MNXM558 | cytosol_14 | - | HLV39_RS08885 and HLV39_RS08905 and HLV39_RS08900 and HLV39_RS03885 and HLV39_RS08890 and HLV39_RS08895 and HLV39_RS08860 and HLV39_RS08915 and HLV39_RS03875 and HLV39_RS08880 and HLV39_RS08910 and HLV39_RS08870 and HLV39_RS03860 and HLV39_RS08875 and HLV39_RS08855 and HLV39_RS08865 and HLV39_RS03855 | -
MNXR99639_c14 | MNXM558 + MNXM737340 -> MNXM2178 + MNXM25 | cytosol_14 | - | HLV39_RS11035 or HLV39_RS11030 or HLV39_RS11025 | -
MNXR190674_c14 | MNXM1102072 + MNXM2178 -> MNXM1 + MNXM1102167 + MNXM509 | cytosol_14 | - | HLV39_RS00815 | -
MNXR190611_c14 | H2O + MNXM1102167 -> MNXM123 + MNXM1105760 | cytosol_14 | - | HLV39_RS13165 | -